One subsystem of SRR9205686.asm1 (Gibbons-Lab/2021_microbiome_course_data), a genome-scale metabolic model of an organism or community that the file does not name: 44 reactions and 29 genes.
The model file names no subsystems; reactions are grouped by the subsystem or pathway that their identifiers have in BiGG, VMH, KEGG or MetaCyc, so a group may be only a fragment of its pathway.

reaction | equation | compartment | EC | gene rule | PMID
3-hydroxyacyl-[acyl-carrier-protein] dehydratase (n-C8:0) | (R)-3-Hydroxyoctanoyl-[acyl-carrier protein] => H2O + Trans-Oct-2-enoyl-[acyl-carrier protein] | cytosol | 2.3.1.-, 2.3.1.85, 2.3.1.86, 4.2.1.58, 4.2.1.59, 4.2.1.61 | k141_21_74 | -
Enoyl-[acyl-carrier-protein] reductase (NADH) (n-C8:0) | H+ + Nicotinamide adenine dinucleotide - reduced + Trans-Oct-2-enoyl-[acyl-carrier protein] => Nicotinamide adenine dinucleotide + Octanoyl-ACP (n-C8:0ACP) | cytosol | 2.3.1.- | k141_21_231 or k141_44_45 | -
Fatty-acyl-ACP hydrolase | H2O + Octanoyl-ACP (n-C8:0ACP) => Acyl carrier protein + H+ + Octanoate (n-C8:0) | cytosol | 3.1.2.21 | - | -
Acyl-[acyl-carrier-protein] synthetase  (n-C14:1) | Acyl carrier protein + ATP + Tetradecenoate (n-C14:1) => AMP + Diphosphate + Cis-tetradec-7-enoyl-[acyl-carrier protein] (n-C14:1) | cytosol | 6.2.1.20 | k141_15_280 or k141_84_98 | -
Acyl-[acyl-carrier-protein] synthetase  (n-C16:1) | Acyl carrier protein + ATP + Hexadecenoate (n-C16:1) => AMP + Cis-hexadec-9-enoyl-[acyl-carrier protein] (n-C16:1) + Diphosphate | cytosol | - | k141_15_280 or k141_84_98 | -
Acyl-[acyl-carrier-protein] synthetase  (n-C12:0) | Acyl carrier protein + ATP + Dodecanoate (n-C12:0) => AMP + Dodecanoyl-ACP (n-C12:0ACP) + Diphosphate | cytosol | 6.2.1. | k141_15_280 or k141_84_98 | -
Acyl-[acyl-carrier-protein] synthetase  (n-C8:0) | Acyl carrier protein + ATP + Octanoate (n-C8:0) => AMP + Octanoyl-ACP (n-C8:0ACP) + Diphosphate | cytosol | 6.2.1. | k141_15_280 or k141_84_98 | -
Enoyl-[acyl-carrier-protein] reductase (NADPH) (n-C8:0) | H+ + Nicotinamide adenine dinucleotide phosphate - reduced + Trans-Oct-2-enoyl-[acyl-carrier protein] => Nicotinamide adenine dinucleotide phosphate + Octanoyl-ACP (n-C8:0ACP) | cytosol | 2.3.1.86 | k141_21_231 | -
D-alanine-D-alanine ligase (reversible) | 2 D-Alanine + ATP <=> ADP + D-Alanyl-D-alanine + H+ + Phosphate | cytosol | 6.3.2.4 | k141_50_78 | -
UDP-N-acetylmuramoyl-L-alanyl-D-glutamyl-meso-2,6-diaminopimeloyl-D-alanyl-D-alanine synthetase | D-Alanyl-D-alanine + ATP + UDP-N-acetylmuramoyl-L-alanyl-D-gamma-glutamyl-meso-2,6-diaminopimelate => ADP + H+ + Phosphate + UDP-N-acetylmuramoyl-L-alanyl-D-glutamyl-meso-2,6-diaminopimeloyl-D-alanyl-D-alanine | cytosol | 6.3.2.10 | k141_50_41 | -
Phospho-N-acetylmuramoyl-pentapeptide-transferase (meso-2,6-diaminopimelate) | Undecaprenyl phosphate + UDP-N-acetylmuramoyl-L-alanyl-D-glutamyl-meso-2,6-diaminopimeloyl-D-alanyl-D-alanine => Undecaprenyl-diphospho-N-acetylmuramoyl-L-alanyl-D-glutamyl-meso-2,6-diaminopimeloyl-D-alanyl-D-alanine + UMP | cytosol | 2.7.8.13 | k141_84_217 | -
UDP-N-acetylglucosamine-N-acetylmuramyl-(pentapeptide)pyrophosphoryl-undecaprenol N-acetylglucosamine transferase | UDP-N-acetyl-D-glucosamine + Undecaprenyl-diphospho-N-acetylmuramoyl-L-alanyl-D-glutamyl-meso-2,6-diaminopimeloyl-D-alanyl-D-alanine => H+ + Undecaprenyl-diphospho-N-acetylmuramoyl-(N-acetylglucosamine)-L-ala-D-glu-meso-2,6-diaminopimeloyl-D-ala-D-ala + UDP | cytosol | 2.4.1.227 | k141_84_214 | -
Fatty-acid-CoA ligase (decanoate transport via vectoral Co-A coupling) | ATP [cytosol] + Coenzyme A [cytosol] + Decanoate (n-C10:0) [periplasm] + H+ [periplasm] => AMP [cytosol] + Decanoyl-CoA (n-C10:0CoA) [cytosol] + H+ [cytosol] + Diphosphate [cytosol] | several | - | k141_15_280 or k141_15_91 or k141_59_8 or k141_70_249 | -
Fatty-acid-CoA ligase (dodecanoate transport via vectoral Co-A coupling) | ATP [cytosol] + Coenzyme A [cytosol] + Dodecanoate (n-C12:0) [periplasm] + H+ [periplasm] => AMP [cytosol] + Dodecanoyl-CoA (n-C12:0CoA) [cytosol] + H+ [cytosol] + Diphosphate [cytosol] | several | - | k141_15_280 or k141_15_91 or k141_59_8 or k141_70_249 | -
Fatty-acid-CoA thioesterase (dodecanoate) | Dodecanoyl-CoA (n-C12:0CoA) + H2O => Coenzyme A + Dodecanoate (n-C12:0) + H+ | cytosol | 3.1.2.2 | - | -
Fatty-acid-CoA ligase (tetradecanoate transport via vectoral Co-A coupling) | ATP [cytosol] + Coenzyme A [cytosol] + H+ [periplasm] + Tetradecanoate (n-C14:0) [periplasm] => AMP [cytosol] + H+ [cytosol] + Diphosphate [cytosol] + Tetradecanoyl-CoA (n-C14:0CoA) [cytosol] | several | - | k141_15_280 or k141_15_91 or k141_59_8 or k141_70_249 | -
Fatty-acid-CoA thioesterase (tetradecanoate) | H2O + Tetradecanoyl-CoA (n-C14:0CoA) => Coenzyme A + H+ + Tetradecanoate (n-C14:0) | cytosol | 3.1.2.2 | - | -
Fatty-acid-CoA ligase (tetradecenoate transport via vectoral Co-A coupling) | ATP [cytosol] + Coenzyme A [cytosol] + H+ [periplasm] + Tetradecenoate (n-C14:1) [periplasm] => AMP [cytosol] + H+ [cytosol] + Diphosphate [cytosol] + Tetradecenoyl-CoA (n-C14:1CoA) [cytosol] | several | - | k141_15_280 or k141_15_91 or k141_59_8 or k141_70_249 | -
Fatty-acid-CoA thioesterase (tetradecenoate) | H2O + Tetradecenoyl-CoA (n-C14:1CoA) => Coenzyme A + H+ + Tetradecenoate (n-C14:1) | cytosol | - | - | -
Fatty-acid-CoA ligase (hexadecanoate transport via vectoral Co-A coupling) | ATP [cytosol] + Coenzyme A [cytosol] + H+ [periplasm] + Hexadecanoate (n-C16:0) [periplasm] => AMP [cytosol] + H+ [cytosol] + Palmitoyl-CoA (n-C16:0CoA) [cytosol] + Diphosphate [cytosol] | several | - | k141_15_280 or k141_15_91 or k141_59_8 or k141_70_249 | -
Fatty-acid-CoA thioesterase (hexadecanoate) | H2O + Palmitoyl-CoA (n-C16:0CoA) => Coenzyme A + H+ + Hexadecanoate (n-C16:0) | cytosol | 3.1.2.2, 3.1.2.22 | - | -
Fatty-acid-CoA ligase (hexadecenoate transport via vectoral Co-A coupling) | ATP [cytosol] + Coenzyme A [cytosol] + H+ [periplasm] + Hexadecenoate (n-C16:1) [periplasm] => AMP [cytosol] + H+ [cytosol] + Hexadecenoyl-CoA (n-C16:1CoA) [cytosol] + Diphosphate [cytosol] | several | - | k141_15_280 or k141_15_91 or k141_59_8 or k141_70_249 | -
Fatty-acid-CoA thioesterase (hexadecenoate) | H2O + Hexadecenoyl-CoA (n-C16:1CoA) => Coenzyme A + H+ + Hexadecenoate (n-C16:1) | cytosol | - | - | -
Fatty-acid-CoA ligase (octadecanoate transport via vectoral Co-A coupling) | ATP [cytosol] + Coenzyme A [cytosol] + H+ [periplasm] + Octadecanoate (n-C18:0) [periplasm] => AMP [cytosol] + H+ [cytosol] + Diphosphate [cytosol] + Stearoyl-CoA (n-C18:0CoA) [cytosol] | several | - | k141_15_280 or k141_15_91 or k141_59_8 or k141_70_249 | -
Fatty-acid-CoA ligase (octadecenoate transport via vectoral Co-A coupling) | ATP [cytosol] + Coenzyme A [cytosol] + H+ [periplasm] + Octadecenoate (n-C18:1) [periplasm] => AMP [cytosol] + H+ [cytosol] + Octadecenoyl-CoA (n-C18:1CoA) [cytosol] + Diphosphate [cytosol] | several | - | k141_15_280 or k141_15_91 or k141_59_8 or k141_70_249 | -
Fatty-acid-CoA thioesterase (octadecenoate) | H2O + Octadecenoyl-CoA (n-C18:1CoA) => Coenzyme A + H+ + Octadecenoate (n-C18:1) | cytosol | - | - | -
Fatty-acid-CoA ligase (hexanoate transport via vectoral Co-A coupling) | ATP [cytosol] + Coenzyme A [cytosol] + H+ [periplasm] + Hexanoate (n-C6:0) [periplasm] => AMP [cytosol] + H+ [cytosol] + Hexanoyl-CoA (n-C6:0CoA) [cytosol] + Diphosphate [cytosol] | several | - | k141_15_280 or k141_15_91 or k141_59_8 or k141_70_249 | -
Fatty-acid-CoA thioesterase (hexanoate) | H2O + Hexanoyl-CoA (n-C6:0CoA) => Coenzyme A + H+ + Hexanoate (n-C6:0) | cytosol | - | - | -
Fatty-acid-CoA ligase (octanoate transport via vectoral Co-A coupling) | ATP [cytosol] + Coenzyme A [cytosol] + H+ [periplasm] + Octanoate (n-C8:0) [periplasm] => AMP [cytosol] + H+ [cytosol] + Octanoyl-CoA (n-C8:0CoA) [cytosol] + Diphosphate [cytosol] | several | - | k141_15_280 or k141_15_91 or k141_59_8 or k141_70_249 | -
Glucosamine-1-phosphate N-acetyltransferase | Acetyl-CoA + D-Glucosamine 1-phosphate => N-Acetyl-D-glucosamine 1-phosphate + Coenzyme A + H+ | cytosol | 2.3.1.157, 2.3.1.4 | k141_15_25 or k141_66_76 | -
UDP-N-acetylglucosamine diphosphorylase | N-Acetyl-D-glucosamine 1-phosphate + H+ + UTP => Diphosphate + UDP-N-acetyl-D-glucosamine | cytosol | 2.7.7.23 | k141_15_25 or k141_66_76 | -
UDP-N-acetylglucosamine 1-carboxyvinyltransferase | Phosphoenolpyruvate + UDP-N-acetyl-D-glucosamine => Phosphate + UDP-N-acetyl-3-O-(1-carboxyvinyl)-D-glucosamine | cytosol | 2.5.1.7 | k141_24_113 | -
UDP-N-acetylenolpyruvoylglucosamine reductase | H+ + Nicotinamide adenine dinucleotide phosphate - reduced + UDP-N-acetyl-3-O-(1-carboxyvinyl)-D-glucosamine => Nicotinamide adenine dinucleotide phosphate + UDP-N-acetylmuramate | cytosol | 1.3.1.98 | k141_55_26 | -
UDP-N-acetylmuramoyl-L-alanine synthetase | L-Alanine + ATP + UDP-N-acetylmuramate => ADP + H+ + Phosphate + UDP-N-acetylmuramoyl-L-alanine | cytosol | 6.3.2.8 | k141_84_213 or k141_84_216 | -
UDP-N-acetylmuramoyl-L-alanyl-D-glutamate synthetase | ATP + D-Glutamate + UDP-N-acetylmuramoyl-L-alanine => ADP + H+ + Phosphate + UDP-N-acetylmuramoyl-L-alanyl-D-glutamate | cytosol | 6.3.2.9 | k141_84_216 | -
UDP-N-acetylmuramoyl-L-alanyl-D-glutamyl-meso-2,6-diaminopimelate synthetase | Meso-2,6-Diaminoheptanedioate + ATP + UDP-N-acetylmuramoyl-L-alanyl-D-glutamate => ADP + H+ + Phosphate + UDP-N-acetylmuramoyl-L-alanyl-D-gamma-glutamyl-meso-2,6-diaminopimelate | cytosol | 6.3.2.13 | k141_84_218 | -
UTP-glucose-1-phosphate uridylyltransferase (irreversible) | D-Glucose 1-phosphate + H+ + UTP => Diphosphate + UDPglucose | cytosol | 2.7.7.64, 2.7.7.9 | k141_24_102 | -
Glutamine-fructose-6-phosphate transaminase | D-Fructose 6-phosphate + L-Glutamine => D-Glucosamine 6-phosphate + L-Glutamate | cytosol | 2.6.1.16 | k141_15_5 | -
Phosphoglucosamine mutase | D-Glucosamine 1-phosphate <=> D-Glucosamine 6-phosphate | cytosol | 5.4.2.10 | k141_52_21 or k141_8_69 | -
Glutamate racemase | D-Glutamate <=> L-Glutamate | cytosol | 5.1.1.3 | k141_50_89 | -
Mannose-1-phosphate guanylyltransferase (GDP) | GDP + H+ + D-Mannose 1-phosphate => GDP-D-mannose + Phosphate | cytosol | 2.7.7.22 | k141_18_45 or k141_70_29 | -
Myo-inositol 1-phosphatase | H2O + 1D-myo-Inositol 1-phosphate => Myo-Inositol + Phosphate | cytosol | 3.1.3.25 | k141_70_109 | -
Undecaprenyl-diphosphatase | H2O + Undecaprenyl diphosphate => H+ + Phosphate + Undecaprenyl phosphate | cytosol | - | k141_17_39 or k141_8_84 | -
Undecaprenyl-diphosphatase (periplasm) | H2O + Undecaprenyl diphosphate => H+ + Phosphate + Undecaprenyl phosphate | extracellular space | - | k141_8_84 | -

Subsystem: Cell Envelope Biosynthesis